Gut microbiome atlas model msp_0213: Aminobenzoate degradation
Organism: Flavonifractor plautii (metagenomic species pangenome msp_0213)
7 reactions.
The model file names no subsystems; reactions are grouped by the subsystem or pathway that their identifiers have in BiGG, VMH, KEGG or MetaCyc, so a group may be only a fragment of its pathway.

- H2O + Benzoyl phosphate → Phosphate + 2 H+ + Benzoate in the cytosol. Benzoyl phosphate phosphohydrolase (EC 3.6.1.7), no gene assigned.
- H2O + 4-Nitrophenyl phosphate → Phosphate + H+ + PNP in the cytosol. 4-Nitrophenyl phosphate phosphohydrolase (EC 3.1.3.1, 3.1.3.2, 3.1.3.41), no gene assigned.
- 2 NADH + O2 + 2 H+ + Anthranilyl-CoA → H2O + 2 NAD + 2-Amino-5-oxo-cyclohex-1-enecarboxy-CoA in the cytosol. anthranilyl-CoA,NADH:oxygen oxidoreductase (de-aromatizing) (EC 1.14.13.40), no gene assigned.
- 2 NADPH + O2 + 2 H+ + Anthranilyl-CoA → H2O + 2 NADP + 2-Amino-5-oxo-cyclohex-1-enecarboxy-CoA in the cytosol. anthranilyl-CoA,NADH:oxygen oxidoreductase (de-aromatizing) (EC 1.14.13.40), no gene assigned.
- NADPH + H+ + Chinone → NADP + Quinol in the cytosol. NADPH:p-benzoquinone oxidoreductase (EC 1.6.5.6, 1.6.5.2), no gene assigned.
- H2O + Benzamide → NH3 + Benzoate in the cytosol. Acylamide aminohydrolase (EC 3.5.1.4), no gene assigned.
- Acetyl-CoA + 3-Hydroxy-5-oxohexanoate ⇌ Acetate + 3-Hydroxy-5-oxohexanoyl-CoA in the cytosol. 3-hydroxy-5-oxohexanoyl-CoA:acetate CoA-transferase (EC 2.8.3.8), no gene assigned.